modelSCE_Hemoglobin (edkerk/pcSecYeastSpecies): Reactions with no subsystem (part 6 of 121)
Organism: Saccharomyces cerevisiae S288C
21256 reactions and 874 genes.

1016. r_YBR041W_peptide_translation
   2682 H2O + 1341 ATP + 1341 GTP + 38 Ala-tRNA(Ala) + 30 Arg-tRNA(Arg) + 30 Asn-tRNA(Asn) + 36 Asp-tRNA(Asp) + 9 Cys-tRNA(Cys) + 27 Gln-tRNA(Gln) + 35 Glu-tRNA(Glu) + 38 Gly-tRNA(Gly) + 15 His-tRNA(His) + 44 Ile-tRNA(Ile) + 69 Leu-tRNA(Leu) + 47 Lys-tRNA(Lys) + 15 Met-tRNA(Met) + 42 Phe-tRNA(Phe) + 27 Pro-tRNA(Pro) + 38 Ser-tRNA(Ser) + 41 Thr-tRNA(Thr) + 13 Trp-tRNA(Trp) + 34 Tyr-tRNA(Tyr) + 42 Val-tRNA(Val) -> 2682 H+ + 2682 phosphate + 1341 ADP + 1341 GDP + 38 tRNA(Ala) + 30 tRNA(Arg) + 30 tRNA(Asn) + 36 tRNA(Asp) + 9 tRNA(Cys) + 27 tRNA(Gln) + 35 tRNA(Glu) + 38 tRNA(Gly) + 15 tRNA(His) + 44 tRNA(Ile) + 69 tRNA(Leu) + 47 tRNA(Lys) + 15 tRNA(Met) + 42 tRNA(Phe) + 27 tRNA(Pro) + 38 tRNA(Ser) + 41 tRNA(Thr) + 13 tRNA(Trp) + 34 tRNA(Tyr) + 42 tRNA(Val) + YBR041W_peptide  (cytoplasm)

1017. YBR041W signal peptide recognition
   YBR041W_peptide -> YBR041W_translocate_1  (cytoplasm)

1018. YBR041W signal peptide recognition
   YBR041W_translocate_1 -> YBR041W_translocate_2  (cytoplasm)

1019. Biding of YBR041W-SRPC-SRC to the translocator SEC61C SRCPC and SRC dissociation
   2 H2O + 2 GTP + YBR041W_translocate_2 -> H+ + 2 phosphate + 2 GDP + YBR041W_translocate_3  (cytoplasm)

1020. Biding of YBR041W-SRPC-SRC to the translocator SEC61C alternative SRCPC and SRC dissociation
   2 H2O + 2 GTP + YBR041W_translocate_2 -> H+ + 2 phosphate + 2 GDP + YBR041W_translocate_3  (cytoplasm)

1021. r_YBR042C_peptide_translation
   1594 H2O + 797 ATP + 797 GTP + 18 Ala-tRNA(Ala) + 15 Arg-tRNA(Arg) + 18 Asn-tRNA(Asn) + 15 Asp-tRNA(Asp) + 4 Cys-tRNA(Cys) + 10 Gln-tRNA(Gln) + 21 Glu-tRNA(Glu) + 21 Gly-tRNA(Gly) + 9 His-tRNA(His) + 40 Ile-tRNA(Ile) + 49 Leu-tRNA(Leu) + 35 Lys-tRNA(Lys) + 5 Met-tRNA(Met) + 20 Phe-tRNA(Phe) + 16 Pro-tRNA(Pro) + 34 Ser-tRNA(Ser) + 20 Thr-tRNA(Thr) + 9 Trp-tRNA(Trp) + 18 Tyr-tRNA(Tyr) + 21 Val-tRNA(Val) -> 1594 H+ + 1594 phosphate + 797 ADP + 797 GDP + 18 tRNA(Ala) + 15 tRNA(Arg) + 18 tRNA(Asn) + 15 tRNA(Asp) + 4 tRNA(Cys) + 10 tRNA(Gln) + 21 tRNA(Glu) + 21 tRNA(Gly) + 9 tRNA(His) + 40 tRNA(Ile) + 49 tRNA(Leu) + 35 tRNA(Lys) + 5 tRNA(Met) + 20 tRNA(Phe) + 16 tRNA(Pro) + 34 tRNA(Ser) + 20 tRNA(Thr) + 9 tRNA(Trp) + 18 tRNA(Tyr) + 21 tRNA(Val) + YBR042C_peptide  (cytoplasm)

1022. r_YBR046C_peptide_translation
   1342 H2O + 671 ATP + 671 GTP + 25 Ala-tRNA(Ala) + 9 Arg-tRNA(Arg) + 12 Asn-tRNA(Asn) + 15 Asp-tRNA(Asp) + 2 Cys-tRNA(Cys) + 10 Gln-tRNA(Gln) + 23 Glu-tRNA(Glu) + 27 Gly-tRNA(Gly) + 2 His-tRNA(His) + 25 Ile-tRNA(Ile) + 32 Leu-tRNA(Leu) + 34 Lys-tRNA(Lys) + 4 Met-tRNA(Met) + 13 Phe-tRNA(Phe) + 14 Pro-tRNA(Pro) + 23 Ser-tRNA(Ser) + 17 Thr-tRNA(Thr) + Trp-tRNA(Trp) + 22 Tyr-tRNA(Tyr) + 25 Val-tRNA(Val) -> 1342 H+ + 1342 phosphate + 671 ADP + 671 GDP + 25 tRNA(Ala) + 9 tRNA(Arg) + 12 tRNA(Asn) + 15 tRNA(Asp) + 2 tRNA(Cys) + 10 tRNA(Gln) + 23 tRNA(Glu) + 27 tRNA(Gly) + 2 tRNA(His) + 25 tRNA(Ile) + 32 tRNA(Leu) + 34 tRNA(Lys) + 4 tRNA(Met) + 13 tRNA(Phe) + 14 tRNA(Pro) + 23 tRNA(Ser) + 17 tRNA(Thr) + tRNA(Trp) + 22 tRNA(Tyr) + 25 tRNA(Val) + YBR046C_peptide  (cytoplasm)

1023. r_YBR058C_A_peptide_translation
   326 H2O + 163 ATP + 163 GTP + 2 Ala-tRNA(Ala) + 2 Arg-tRNA(Arg) + 2 Asn-tRNA(Asn) + Asp-tRNA(Asp) + Cys-tRNA(Cys) + Gln-tRNA(Gln) + 5 Glu-tRNA(Glu) + 3 Gly-tRNA(Gly) + 3 His-tRNA(His) + 6 Ile-tRNA(Ile) + 9 Leu-tRNA(Leu) + 6 Lys-tRNA(Lys) + 4 Met-tRNA(Met) + 10 Phe-tRNA(Phe) + 2 Pro-tRNA(Pro) + 7 Ser-tRNA(Ser) + 6 Thr-tRNA(Thr) + Trp-tRNA(Trp) + 6 Tyr-tRNA(Tyr) + 4 Val-tRNA(Val) -> 326 H+ + 326 phosphate + 163 ADP + 163 GDP + 2 tRNA(Ala) + 2 tRNA(Arg) + 2 tRNA(Asn) + tRNA(Asp) + tRNA(Cys) + tRNA(Gln) + 5 tRNA(Glu) + 3 tRNA(Gly) + 3 tRNA(His) + 6 tRNA(Ile) + 9 tRNA(Leu) + 6 tRNA(Lys) + 4 tRNA(Met) + 10 tRNA(Phe) + 2 tRNA(Pro) + 7 tRNA(Ser) + 6 tRNA(Thr) + tRNA(Trp) + 6 tRNA(Tyr) + 4 tRNA(Val) + YBR058C_A_peptide  (cytoplasm)

1024. YBR058C_A_Post_translation_PSTA_sec_RAC_complex
   YBR058C_A_peptide -> YBR058C_A_translocate_1  (cytoplasm)

1025. YBR058C_A_Post_translation_PSTA_sec_Ssa1_Ydj1_Snl1_complex
   H2O + ATP + YBR058C_A_translocate_1 -> H+ + phosphate + ADP + YBR058C_A_translocate_2  (cytoplasm)

1026. YBR058C_A_Post_translation_PSTA_sec_SEC61SEC63C_complex
   YBR058C_A_translocate_2 -> YBR058C_A_translocate_3  (cytoplasm)

1027. r_YBR068C_peptide_translation
   2442 H2O + 1221 ATP + 1221 GTP + 50 Ala-tRNA(Ala) + 22 Arg-tRNA(Arg) + 26 Asn-tRNA(Asn) + 23 Asp-tRNA(Asp) + 10 Cys-tRNA(Cys) + 16 Gln-tRNA(Gln) + 24 Glu-tRNA(Glu) + 48 Gly-tRNA(Gly) + 11 His-tRNA(His) + 52 Ile-tRNA(Ile) + 54 Leu-tRNA(Leu) + 30 Lys-tRNA(Lys) + 18 Met-tRNA(Met) + 45 Phe-tRNA(Phe) + 19 Pro-tRNA(Pro) + 55 Ser-tRNA(Ser) + 29 Thr-tRNA(Thr) + 10 Trp-tRNA(Trp) + 29 Tyr-tRNA(Tyr) + 39 Val-tRNA(Val) -> 2442 H+ + 2442 phosphate + 1221 ADP + 1221 GDP + 50 tRNA(Ala) + 22 tRNA(Arg) + 26 tRNA(Asn) + 23 tRNA(Asp) + 10 tRNA(Cys) + 16 tRNA(Gln) + 24 tRNA(Glu) + 48 tRNA(Gly) + 11 tRNA(His) + 52 tRNA(Ile) + 54 tRNA(Leu) + 30 tRNA(Lys) + 18 tRNA(Met) + 45 tRNA(Phe) + 19 tRNA(Pro) + 55 tRNA(Ser) + 29 tRNA(Thr) + 10 tRNA(Trp) + 29 tRNA(Tyr) + 39 tRNA(Val) + YBR068C_peptide  (cytoplasm)

1028. YBR068C_Post_translation_PSTA_sec_RAC_complex
   YBR068C_peptide -> YBR068C_translocate_1  (cytoplasm)

1029. YBR068C_Post_translation_PSTA_sec_Ssa1_Ydj1_Snl1_complex
   H2O + ATP + YBR068C_translocate_1 -> H+ + phosphate + ADP + YBR068C_translocate_2  (cytoplasm)

1030. YBR068C_Post_translation_PSTA_sec_SEC61SEC63C_complex
   YBR068C_translocate_2 -> YBR068C_translocate_3  (cytoplasm)

1031. r_YBR069C_peptide_translation
   2482 H2O + 1241 ATP + 1241 GTP + 46 Ala-tRNA(Ala) + 23 Arg-tRNA(Arg) + 26 Asn-tRNA(Asn) + 22 Asp-tRNA(Asp) + 14 Cys-tRNA(Cys) + 19 Gln-tRNA(Gln) + 29 Glu-tRNA(Glu) + 43 Gly-tRNA(Gly) + 13 His-tRNA(His) + 47 Ile-tRNA(Ile) + 60 Leu-tRNA(Leu) + 30 Lys-tRNA(Lys) + 13 Met-tRNA(Met) + 40 Phe-tRNA(Phe) + 23 Pro-tRNA(Pro) + 60 Ser-tRNA(Ser) + 25 Thr-tRNA(Thr) + 11 Trp-tRNA(Trp) + 24 Tyr-tRNA(Tyr) + 52 Val-tRNA(Val) -> 2482 H+ + 2482 phosphate + 1241 ADP + 1241 GDP + 46 tRNA(Ala) + 23 tRNA(Arg) + 26 tRNA(Asn) + 22 tRNA(Asp) + 14 tRNA(Cys) + 19 tRNA(Gln) + 29 tRNA(Glu) + 43 tRNA(Gly) + 13 tRNA(His) + 47 tRNA(Ile) + 60 tRNA(Leu) + 30 tRNA(Lys) + 13 tRNA(Met) + 40 tRNA(Phe) + 23 tRNA(Pro) + 60 tRNA(Ser) + 25 tRNA(Thr) + 11 tRNA(Trp) + 24 tRNA(Tyr) + 52 tRNA(Val) + YBR069C_peptide  (cytoplasm)

1032. YBR069C_Post_translation_PSTA_sec_RAC_complex
   YBR069C_peptide -> YBR069C_translocate_1  (cytoplasm)

1033. YBR069C_Post_translation_PSTA_sec_Ssa1_Ydj1_Snl1_complex
   H2O + ATP + YBR069C_translocate_1 -> H+ + phosphate + ADP + YBR069C_translocate_2  (cytoplasm)

1034. YBR069C_Post_translation_PSTA_sec_SEC61SEC63C_complex
   YBR069C_translocate_2 -> YBR069C_translocate_3  (cytoplasm)

1035. r_YBR070C_peptide_translation
   954 H2O + 477 ATP + 477 GTP + 11 Ala-tRNA(Ala) + 11 Arg-tRNA(Arg) + 5 Asn-tRNA(Asn) + 6 Asp-tRNA(Asp) + 4 Cys-tRNA(Cys) + 7 Gln-tRNA(Gln) + 10 Glu-tRNA(Glu) + 16 Gly-tRNA(Gly) + 7 His-tRNA(His) + 20 Ile-tRNA(Ile) + 33 Leu-tRNA(Leu) + 19 Lys-tRNA(Lys) + 6 Met-tRNA(Met) + 14 Phe-tRNA(Phe) + 7 Pro-tRNA(Pro) + 17 Ser-tRNA(Ser) + 12 Thr-tRNA(Thr) + 4 Trp-tRNA(Trp) + 10 Tyr-tRNA(Tyr) + 19 Val-tRNA(Val) -> 954 H+ + 954 phosphate + 477 ADP + 477 GDP + 11 tRNA(Ala) + 11 tRNA(Arg) + 5 tRNA(Asn) + 6 tRNA(Asp) + 4 tRNA(Cys) + 7 tRNA(Gln) + 10 tRNA(Glu) + 16 tRNA(Gly) + 7 tRNA(His) + 20 tRNA(Ile) + 33 tRNA(Leu) + 19 tRNA(Lys) + 6 tRNA(Met) + 14 tRNA(Phe) + 7 tRNA(Pro) + 17 tRNA(Ser) + 12 tRNA(Thr) + 4 tRNA(Trp) + 10 tRNA(Tyr) + 19 tRNA(Val) + YBR070C_peptide  (cytoplasm)

1036. YBR070C signal peptide recognition
   YBR070C_peptide -> YBR070C_translocate_1  (cytoplasm)

1037. YBR070C signal peptide recognition
   YBR070C_translocate_1 -> YBR070C_translocate_2  (cytoplasm)

1038. Biding of YBR070C-SRPC-SRC to the translocator SEC61C SRCPC and SRC dissociation
   2 H2O + 2 GTP + YBR070C_translocate_2 -> H+ + 2 phosphate + 2 GDP + YBR070C_translocate_3  (cytoplasm)

1039. Biding of YBR070C-SRPC-SRC to the translocator SEC61C alternative SRCPC and SRC dissociation
   2 H2O + 2 GTP + YBR070C_translocate_2 -> H+ + 2 phosphate + 2 GDP + YBR070C_translocate_3  (cytoplasm)

1040. r_YBR084W_peptide_translation
   3906 H2O + 1953 ATP + 1953 GTP + 86 Ala-tRNA(Ala) + 42 Arg-tRNA(Arg) + 41 Asn-tRNA(Asn) + 53 Asp-tRNA(Asp) + 8 Cys-tRNA(Cys) + 28 Gln-tRNA(Gln) + 57 Glu-tRNA(Glu) + 73 Gly-tRNA(Gly) + 26 His-tRNA(His) + 77 Ile-tRNA(Ile) + 83 Leu-tRNA(Leu) + 78 Lys-tRNA(Lys) + 21 Met-tRNA(Met) + 29 Phe-tRNA(Phe) + 52 Pro-tRNA(Pro) + 64 Ser-tRNA(Ser) + 52 Thr-tRNA(Thr) + 3 Trp-tRNA(Trp) + 25 Tyr-tRNA(Tyr) + 78 Val-tRNA(Val) -> 3906 H+ + 3906 phosphate + 1953 ADP + 1953 GDP + 86 tRNA(Ala) + 42 tRNA(Arg) + 41 tRNA(Asn) + 53 tRNA(Asp) + 8 tRNA(Cys) + 28 tRNA(Gln) + 57 tRNA(Glu) + 73 tRNA(Gly) + 26 tRNA(His) + 77 tRNA(Ile) + 83 tRNA(Leu) + 78 tRNA(Lys) + 21 tRNA(Met) + 29 tRNA(Phe) + 52 tRNA(Pro) + 64 tRNA(Ser) + 52 tRNA(Thr) + 3 tRNA(Trp) + 25 tRNA(Tyr) + 78 tRNA(Val) + YBR084W_peptide  (cytoplasm)

1041. r_YBR085W_peptide_translation
   1234 H2O + 617 ATP + 617 GTP + 30 Ala-tRNA(Ala) + 13 Arg-tRNA(Arg) + 10 Asn-tRNA(Asn) + 14 Asp-tRNA(Asp) + 4 Cys-tRNA(Cys) + 11 Gln-tRNA(Gln) + 7 Glu-tRNA(Glu) + 35 Gly-tRNA(Gly) + 17 Ile-tRNA(Ile) + 29 Leu-tRNA(Leu) + 28 Lys-tRNA(Lys) + 12 Met-tRNA(Met) + 21 Phe-tRNA(Phe) + 5 Pro-tRNA(Pro) + 24 Ser-tRNA(Ser) + 15 Thr-tRNA(Thr) + 3 Trp-tRNA(Trp) + 11 Tyr-tRNA(Tyr) + 19 Val-tRNA(Val) -> 1234 H+ + 1234 phosphate + 617 ADP + 617 GDP + 30 tRNA(Ala) + 13 tRNA(Arg) + 10 tRNA(Asn) + 14 tRNA(Asp) + 4 tRNA(Cys) + 11 tRNA(Gln) + 7 tRNA(Glu) + 35 tRNA(Gly) + 17 tRNA(Ile) + 29 tRNA(Leu) + 28 tRNA(Lys) + 12 tRNA(Met) + 21 tRNA(Phe) + 5 tRNA(Pro) + 24 tRNA(Ser) + 15 tRNA(Thr) + 3 tRNA(Trp) + 11 tRNA(Tyr) + 19 tRNA(Val) + YBR085W_peptide  (cytoplasm)

1042. r_YBR092C_peptide_translation
   1874 H2O + 937 ATP + 937 GTP + 35 Ala-tRNA(Ala) + 15 Arg-tRNA(Arg) + 30 Asn-tRNA(Asn) + 42 Asp-tRNA(Asp) + 8 Cys-tRNA(Cys) + 16 Gln-tRNA(Gln) + 25 Glu-tRNA(Glu) + 31 Gly-tRNA(Gly) + 6 His-tRNA(His) + 19 Ile-tRNA(Ile) + 39 Leu-tRNA(Leu) + 21 Lys-tRNA(Lys) + 11 Met-tRNA(Met) + 28 Phe-tRNA(Phe) + 14 Pro-tRNA(Pro) + 30 Ser-tRNA(Ser) + 36 Thr-tRNA(Thr) + 7 Trp-tRNA(Trp) + 30 Tyr-tRNA(Tyr) + 25 Val-tRNA(Val) -> 1874 H+ + 1874 phosphate + 937 ADP + 937 GDP + 35 tRNA(Ala) + 15 tRNA(Arg) + 30 tRNA(Asn) + 42 tRNA(Asp) + 8 tRNA(Cys) + 16 tRNA(Gln) + 25 tRNA(Glu) + 31 tRNA(Gly) + 6 tRNA(His) + 19 tRNA(Ile) + 39 tRNA(Leu) + 21 tRNA(Lys) + 11 tRNA(Met) + 28 tRNA(Phe) + 14 tRNA(Pro) + 30 tRNA(Ser) + 36 tRNA(Thr) + 7 tRNA(Trp) + 30 tRNA(Tyr) + 25 tRNA(Val) + YBR092C_peptide  (cytoplasm)

1043. YBR092C signal peptide recognition
   YBR092C_peptide -> YBR092C_translocate_1  (cytoplasm)

1044. YBR092C signal peptide recognition
   YBR092C_translocate_1 -> YBR092C_translocate_2  (cytoplasm)

1045. Biding of YBR092C-SRPC-SRC to the translocator SEC61C SRCPC and SRC dissociation
   2 H2O + 2 GTP + YBR092C_translocate_2 -> H+ + 2 phosphate + 2 GDP + YBR092C_translocate_3  (cytoplasm)

1046. Biding of YBR092C-SRPC-SRC to the translocator SEC61C alternative SRCPC and SRC dissociation
   2 H2O + 2 GTP + YBR092C_translocate_2 -> H+ + 2 phosphate + 2 GDP + YBR092C_translocate_3  (cytoplasm)

1047. r_YBR093C_peptide_translation
   1874 H2O + 937 ATP + 937 GTP + 31 Ala-tRNA(Ala) + 14 Arg-tRNA(Arg) + 31 Asn-tRNA(Asn) + 41 Asp-tRNA(Asp) + 10 Cys-tRNA(Cys) + 16 Gln-tRNA(Gln) + 22 Glu-tRNA(Glu) + 28 Gly-tRNA(Gly) + 9 His-tRNA(His) + 21 Ile-tRNA(Ile) + 35 Leu-tRNA(Leu) + 23 Lys-tRNA(Lys) + 8 Met-tRNA(Met) + 27 Phe-tRNA(Phe) + 13 Pro-tRNA(Pro) + 37 Ser-tRNA(Ser) + 37 Thr-tRNA(Thr) + 7 Trp-tRNA(Trp) + 31 Tyr-tRNA(Tyr) + 27 Val-tRNA(Val) -> 1874 H+ + 1874 phosphate + 937 ADP + 937 GDP + 31 tRNA(Ala) + 14 tRNA(Arg) + 31 tRNA(Asn) + 41 tRNA(Asp) + 10 tRNA(Cys) + 16 tRNA(Gln) + 22 tRNA(Glu) + 28 tRNA(Gly) + 9 tRNA(His) + 21 tRNA(Ile) + 35 tRNA(Leu) + 23 tRNA(Lys) + 8 tRNA(Met) + 27 tRNA(Phe) + 13 tRNA(Pro) + 37 tRNA(Ser) + 37 tRNA(Thr) + 7 tRNA(Trp) + 31 tRNA(Tyr) + 27 tRNA(Val) + YBR093C_peptide  (cytoplasm)

1048. YBR093C signal peptide recognition
   YBR093C_peptide -> YBR093C_translocate_1  (cytoplasm)

1049. YBR093C signal peptide recognition
   YBR093C_translocate_1 -> YBR093C_translocate_2  (cytoplasm)

1050. Biding of YBR093C-SRPC-SRC to the translocator SEC61C SRCPC and SRC dissociation
   2 H2O + 2 GTP + YBR093C_translocate_2 -> H+ + 2 phosphate + 2 GDP + YBR093C_translocate_3  (cytoplasm)

1051. Biding of YBR093C-SRPC-SRC to the translocator SEC61C alternative SRCPC and SRC dissociation
   2 H2O + 2 GTP + YBR093C_translocate_2 -> H+ + 2 phosphate + 2 GDP + YBR093C_translocate_3  (cytoplasm)

1052. r_YBR097W_peptide_translation
   5822 H2O + 2911 ATP + 2911 GTP + 49 Ala-tRNA(Ala) + 62 Arg-tRNA(Arg) + 106 Asn-tRNA(Asn) + 77 Asp-tRNA(Asp) + 29 Cys-tRNA(Cys) + 51 Gln-tRNA(Gln) + 85 Glu-tRNA(Glu) + 49 Gly-tRNA(Gly) + 26 His-tRNA(His) + 137 Ile-tRNA(Ile) + 157 Leu-tRNA(Leu) + 91 Lys-tRNA(Lys) + 25 Met-tRNA(Met) + 80 Phe-tRNA(Phe) + 53 Pro-tRNA(Pro) + 140 Ser-tRNA(Ser) + 84 Thr-tRNA(Thr) + 11 Trp-tRNA(Trp) + 54 Tyr-tRNA(Tyr) + 89 Val-tRNA(Val) -> 5822 H+ + 5822 phosphate + 2911 ADP + 2911 GDP + 49 tRNA(Ala) + 62 tRNA(Arg) + 106 tRNA(Asn) + 77 tRNA(Asp) + 29 tRNA(Cys) + 51 tRNA(Gln) + 85 tRNA(Glu) + 49 tRNA(Gly) + 26 tRNA(His) + 137 tRNA(Ile) + 157 tRNA(Leu) + 91 tRNA(Lys) + 25 tRNA(Met) + 80 tRNA(Phe) + 53 tRNA(Pro) + 140 tRNA(Ser) + 84 tRNA(Thr) + 11 tRNA(Trp) + 54 tRNA(Tyr) + 89 tRNA(Val) + YBR097W_peptide  (cytoplasm)

1053. YBR097W_Post_translation_PSTA_sec_RAC_complex
   YBR097W_peptide -> YBR097W_translocate_1  (cytoplasm)

1054. YBR097W_Post_translation_PSTA_sec_Ssa1_Ydj1_Snl1_complex
   H2O + ATP + YBR097W_translocate_1 -> H+ + phosphate + ADP + YBR097W_translocate_2  (cytoplasm)

1055. YBR097W_Post_translation_PSTA_sec_SEC61SEC63C_complex
   YBR097W_translocate_2 -> YBR097W_translocate_3  (cytoplasm)

1056. homoserine dehydrogenase (NADP)
   H+ + NADPH + L-aspartate 4-semialdehyde -> NADP(+) + L-homoserine  (cytoplasm)
   Genes: HOM6 [YJR139C]

1057. ornithine decarboxylase
   H+ + ornithine -> carbon dioxide + putrescine  (cytoplasm)
   Genes: SPE1 [YKL184W]

1058. allantoate amidinohydrolase
   urea + ureidoglycolic acid -> H2O + allantoate  (cytoplasm)
   Genes: DAL2 [YIR029W]

1059. allantoate amidinohydrolase
   H2O + allantoate -> urea + ureidoglycolic acid  (cytoplasm)
   Genes: DAL2 [YIR029W]

1060. urea carboxylase
   ATP + bicarbonate + urea -> H+ + phosphate + ADP + urea-1-carboxylic acid  (cytoplasm)
   Genes: DUR12 [YBR208C]

1061. allophanate hydrolase
   3 H+ + H2O + urea-1-carboxylic acid -> 2 ammonium + 2 carbon dioxide  (cytoplasm)
   Genes: DUR12 [YBR208C]

1062. urea hydro-lyase (cyanamide-forming)
   urea -> H2O + Cyanamide  (cytoplasm)
   Genes: DDI3 [YFL061W]

1063. urea hydro-lyase (cyanamide-forming)
   H2O + Cyanamide -> urea  (cytoplasm)
   Genes: DDI3 [YFL061W]

1064. urea hydro-lyase (cyanamide-forming)
   urea -> H2O + Cyanamide  (cytoplasm)
   Genes: DDI2 [YNL335W]

1065. urea hydro-lyase (cyanamide-forming)
   H2O + Cyanamide -> urea  (cytoplasm)
   Genes: DDI2 [YNL335W]

1066. ureidoglycolate hydrolase
   2 H+ + H2O + ureidoglycolic acid -> 2 ammonium + carbon dioxide + glyoxylate  (cytoplasm)
   Genes: DAL3 [YIR032C]

1067. Glycolate:NAD+ oxidoreductase
   H+ + NADH + glyoxylate -> NAD + glycolate  (cytoplasm)
   Genes: GOR1 [YNL274C]

1068. Glycolate:NAD+ oxidoreductase
   NAD + glycolate -> H+ + NADH + glyoxylate  (cytoplasm)
   Genes: GOR1 [YNL274C]

1069. 3-oxalomalate glyoxylate-lyase (oxaloacetate-forming)
   3-oxalomalate(3-) <-> glyoxylate + oxaloacetate  (cytoplasm)

1070. seed:rxn00681
   2-hydroxyglutarate <-> 3 H+ + glyoxylate + propionyl-CoA  (cytoplasm)

1071. malate/beta-methylmalate synthase
   H2O + glyoxylate + propionyl-CoA -> H+ + coenzyme A + (2R,3S)-3-methylmalate  (cytoplasm)

1072. (2R,3S)-3-methylmalate:NAD+ oxidoreductase
   NAD + (2R,3S)-3-methylmalate -> NADH + carbon dioxide + 2-oxobutanoate  (cytoplasm)

1073. threo-3-hydroxy-L-aspartate ammonia-lyase
   ammonium + oxaloacetate -> Threo-3-hydroxy-L-aspartate  (cytoplasm)
   Genes: SRY1 [YKL218C]

1074. threo-3-hydroxy-L-aspartate ammonia-lyase
   Threo-3-hydroxy-L-aspartate -> ammonium + oxaloacetate  (cytoplasm)
   Genes: SRY1 [YKL218C]

1075. allantoinase, reaction
   H+ + allantoate -> H2O + allantoin  (cytoplasm)
   Genes: DAL1 [YIR027C]

1076. allantoinase, reaction
   H2O + allantoin -> H+ + allantoate  (cytoplasm)
   Genes: DAL1 [YIR027C]

1077. 3-Oxopropanoate:NAD+ oxidoreductase (decarboxylating, CoA-acetylating)
   NAD + coenzyme A + 3-oxopropanoate -> NADH + acetyl-CoA + carbon dioxide  (cytoplasm)

1078. 3-oxopropanoate carboxy-lyase
   H+ + 3-oxopropanoate -> carbon dioxide + acetaldehyde  (cytoplasm)

1079. Dihydroxy-acid dehydratase, mitochondrial
   3-methyl-2-oxobutanoate -> 3-hydroxy-3-methyl-2-oxobutanoate  (cytoplasm)

1080. histidinol-phosphatase
   H2O + L-histidinol phosphate -> phosphate + L-histidinol  (cytoplasm)
   Genes: HIS2 [YFR025C]

1081. histidinol dehydrogenase
   2 NAD + H2O + L-histidinol -> 3 H+ + 2 NADH + L-histidine  (cytoplasm)
   Genes: HIS4 [YCL030C]

1082. O-Succinyl-L-homoserine succinate-lyase (deaminating; 2-oxobutanoate-forming)
   H2O + O-succinyl-L-homoserine -> H+ + ammonium + 2-oxobutanoate + succinate  (cytoplasm)
   Genes: YML082W

1083. chorismate mutase
   chorismate -> prephenate  (cytoplasm)
   Genes: ARO7 [YPR060C]

1084. prephenate dehydratase
   H+ + prephenate -> H2O + carbon dioxide + keto-phenylpyruvate  (cytoplasm)
   Genes: PHA2 [YNL316C]

1085. chorismate pyruvate lyase
   chorismate -> pyruvate + 4-hydroxybenzoate  (cytoplasm)

1086. CAAX farnesyltransferase
   4-hydroxybenzoate + nonaprenyl diphosphate -> 2 H+ + diphosphate + nonaprenyl 4-hydroxybenzoate  (cytoplasm)
   Genes: RAM1 [YDL090C] and RAM2 [YKL019W]

1087. CAAX farnesyltransferase
   2 H+ + diphosphate + nonaprenyl 4-hydroxybenzoate -> 4-hydroxybenzoate + nonaprenyl diphosphate  (cytoplasm)
   Genes: RAM1 [YDL090C] and RAM2 [YKL019W]

1088. enolase
   H2O + phosphoenolpyruvate -> 2-phospho-D-glyceric acid  (cytoplasm)
   Genes: ERR2 [YPL281C] Closed in the default model.

1089. enolase
   2-phospho-D-glyceric acid -> H2O + phosphoenolpyruvate  (cytoplasm)
   Genes: ERR2 [YPL281C] Closed in the default model.

1090. enolase
   H2O + phosphoenolpyruvate -> 2-phospho-D-glyceric acid  (cytoplasm)
   Genes: ENO1 [YGR254W]

1091. enolase
   2-phospho-D-glyceric acid -> H2O + phosphoenolpyruvate  (cytoplasm)
   Genes: ENO1 [YGR254W]

1092. enolase
   H2O + phosphoenolpyruvate -> 2-phospho-D-glyceric acid  (cytoplasm)
   Genes: ENO2 [YHR174W]

1093. enolase
   2-phospho-D-glyceric acid -> H2O + phosphoenolpyruvate  (cytoplasm)
   Genes: ENO2 [YHR174W]

1094. enolase
   H2O + phosphoenolpyruvate -> 2-phospho-D-glyceric acid  (cytoplasm)
   Genes: ERR3 [YMR323W]

1095. enolase
   2-phospho-D-glyceric acid -> H2O + phosphoenolpyruvate  (cytoplasm)
   Genes: ERR3 [YMR323W]

1096. enolase
   H2O + phosphoenolpyruvate -> 2-phospho-D-glyceric acid  (cytoplasm)
   Genes: ERR1 [YOR393W] Closed in the default model.

1097. enolase
   2-phospho-D-glyceric acid -> H2O + phosphoenolpyruvate  (cytoplasm)
   Genes: ERR1 [YOR393W] Closed in the default model.

1098. pyruvate kinase
   H+ + phosphoenolpyruvate + ADP -> pyruvate + ATP  (cytoplasm)
   Genes: CDC19 [YAL038W]

1099. pyruvate kinase
   H+ + phosphoenolpyruvate + ADP -> pyruvate + ATP  (cytoplasm)
   Genes: PYK2 [YOR347C]

1100. phosphoglycerate mutase
   2-phospho-D-glyceric acid -> 3-phosphonato-D-glycerate(3-)  (cytoplasm)
   Genes: YOR283W

1101. phosphoglycerate dehydrogenase
   NAD + 3-phosphonato-D-glycerate(3-) -> H+ + NADH + 3-phospho-hydroxypyruvate  (cytoplasm)
   Genes: SER3 [YER081W]

1102. phosphoglycerate dehydrogenase
   NAD + 3-phosphonato-D-glycerate(3-) -> H+ + NADH + 3-phospho-hydroxypyruvate  (cytoplasm)
   Genes: SER33 [YIL074C]

1103. phosphoglycerate kinase
   ATP + 3-phosphonato-D-glycerate(3-) -> ADP + 1,3-bisphospho-D-glycerate  (cytoplasm)
   Genes: PGK1 [YCR012W]

1104. phosphoglycerate kinase
   ADP + 1,3-bisphospho-D-glycerate -> ATP + 3-phosphonato-D-glycerate(3-)  (cytoplasm)
   Genes: PGK1 [YCR012W]

1105. phosphoglycerate mutase
   3-phosphonato-D-glycerate(3-) -> 2-phospho-D-glyceric acid  (cytoplasm)
   Genes: YOR283W

1106. phosphoglycerate mutase
   2-phospho-D-glyceric acid -> 3-phosphonato-D-glycerate(3-)  (cytoplasm)
   Genes: GPM1 [YKL152C]

1107. phosphoglycerate mutase
   3-phosphonato-D-glycerate(3-) -> 2-phospho-D-glyceric acid  (cytoplasm)
   Genes: GPM1 [YKL152C]

1108. xylitol dehydrogenase (D-xyulose-forming)
   NAD + xylitol -> H+ + NADH + D-xylulose  (cytoplasm)
   Genes: XYL2 [YLR070C]

1109. xylulokinase
   ATP + D-xylulose -> H+ + ADP + D-xylulose 5-phosphate  (cytoplasm)
   Genes: XKS1 [YGR194C]

1110. shikimate kinase
   ATP + shikimate -> H+ + 3-phosphoshikimic acid + ADP  (cytoplasm)
   Genes: ARO1 [YDR127W]

1111. pyridoxamine phosphatase
   H2O + pyridoxamine 5'-phosphate -> phosphate + pyridoxamine  (cytoplasm)

1112. pyridoxal kinase
   ATP + pyridoxal -> H+ + ADP + pyridoxal 5'-phosphate  (cytoplasm)
   Genes: BUD17 [YNR027W]

1113. Pyridoxine:NADP+ 4-oxidoreductase
   H+ + NADPH + pyridoxal -> NADP(+) + pyridoxine  (cytoplasm)
   Genes: YPR127W

1114. pyridoxine oxidase
   oxygen + pyridoxine -> hydrogen peroxide + pyridoxal  (cytoplasm)
   Genes: PDX3 [YBR035C]

1115. pyridoxine kinase
   ATP + pyridoxine -> H+ + ADP + pyridoxine 5'-phosphate  (cytoplasm)
   Genes: BUD16 [YEL029C]

1116. aldehyde dehydrogenase (2-methylbutanol, NADP)
   H+ + NADPH + 2-methylbutanal -> NADP(+) + 2-methylbutanol  (cytoplasm)
   Genes: YPR1 [YDR368W]

1117. aldehyde dehydrogenase (2-methylbutanol, NADP)
   H+ + NADPH + 2-methylbutanal -> NADP(+) + 2-methylbutanol  (cytoplasm)
   Genes: ADH6 [YMR318C]

1118. 3-methyl-2-oxopentanoate decarboxylase
   H+ + (S)-3-methyl-2-oxopentanoate -> carbon dioxide + 2-methylbutanal  (cytoplasm)
   Genes: PDC6 [YGR087C]

1119. 3-methyl-2-oxopentanoate decarboxylase
   H+ + (S)-3-methyl-2-oxopentanoate -> carbon dioxide + 2-methylbutanal  (cytoplasm)
   Genes: PDC1 [YLR044C]

1120. 3-methyl-2-oxopentanoate decarboxylase
   H+ + (S)-3-methyl-2-oxopentanoate -> carbon dioxide + 2-methylbutanal  (cytoplasm)
   Genes: PDC5 [YLR134W]

1121. methylenetetrahydrofolate dehydrogenase (NAD)
   NAD + 5,10-methylenetetrahydrofolate -> NADH + 5,10-methenyl-THF  (cytoplasm)
   Genes: MTD1 [YKR080W]

1122. imidazoleglycerol-phosphate dehydratase
   D-erythro-1-(imidazol-4-yl)glycerol 3-phosphate -> H2O + 3-(imidazol-4-yl)-2-oxopropyl dihydrogen phosphate  (cytoplasm)
   Genes: HIS3 [YOR202W]

1123. 4-amino-5-hydroxymethyl-2-methylpyrimidine synthetase
   2 H+ + 5'-phosphoribosyl-5-aminoimidazole -> phosphate + 4-amino-5-hydroxymethyl-2-methylpyrimidine + glycolaldehyde  (cytoplasm)
   Genes: THI5 [YFL058W]

1124. dethiobiotin synthase
   carbon dioxide + ATP + 7,8-diaminononanoate -> 3 H+ + phosphate + ADP + dethiobiotin  (cytoplasm)
   Genes: BIO4 [YNR057C]

1125. biotin synthase
   dethiobiotin + polysulphur -> 2 H+ + biotin  (cytoplasm)
   Genes: BIO2 [YGR286C]

1126. biotin synthase
   2 H+ + biotin -> dethiobiotin + polysulphur  (cytoplasm)
   Genes: BIO2 [YGR286C]

1127. dethiobiotin synthase
   3 H+ + phosphate + ADP + dethiobiotin -> carbon dioxide + ATP + 7,8-diaminononanoate  (cytoplasm)
   Genes: BIO4 [YNR057C]

1128. biotin-[acetyl-CoA-carboxylase] ligase
   H+ + ATP + biotin -> diphosphate + biotinyl-5'-AMP  (cytoplasm)
   Genes: BPL1 [YDL141W]

1129. L-allo-threonine dehydrogenase
   H+ + NADPH + L-2-amino-3-oxobutanoate -> NADP(+) + L-allothreonine  (cytoplasm)
   Genes: ORA1 [YMR226C]

1130. L-allo-threonine aldolase
   L-allothreonine -> acetaldehyde + L-glycine  (cytoplasm)
   Genes: GLY1 [YEL046C]

1131. L-2-amino-3-oxobutanoate decarboxylation (spontaneous)
   H+ + L-2-amino-3-oxobutanoate -> carbon dioxide + aminoacetone  (cytoplasm)

1132. Aminoacetone:oxygen oxidoreductase(deaminating)(flavin-containing)
   H2O + oxygen + aminoacetone -> ammonium + hydrogen peroxide + methylglyoxal  (cytoplasm)

1133. 5-methylthioribose-1-phosphate isomerase
   S-methyl-5-thio-alpha-D-ribose 1-phosphate -> S-methyl-5-thio-D-ribulose 1-phosphate  (cytoplasm)
   Genes: MRI1 [YPR118W]

1134. 5-methylthio-5-deoxy-D-ribulose 1-phosphate dehydratase
   S-methyl-5-thio-D-ribulose 1-phosphate -> 5-(methylsulfanyl)-2,3-dioxopentyl phosphate + H2O  (cytoplasm)
   Genes: MDE1 [YJR024C]

1135. 2,3-diketo-5-methylthio-1-phosphopentane degradation reaction
   5-(methylsulfanyl)-2,3-dioxopentyl phosphate + 3 H2O -> 6 H+ + 4-methylthio-2-oxobutanoate + formate + phosphate  (cytoplasm)
   Genes: UTR4 [YEL038W] and ADI1 [YMR009W]

1136. 5-methylthioribose-1-phosphate isomerase
   S-methyl-5-thio-D-ribulose 1-phosphate -> S-methyl-5-thio-alpha-D-ribose 1-phosphate  (cytoplasm)
   Genes: MRI1 [YPR118W]

1137. spermine synthase
   S-adenosylmethioninamine + spermidine -> H+ + 5'-S-methyl-5'-thioadenosine + spermine  (cytoplasm)
   Genes: SPE4 [YLR146C]

1138. poylamine oxidase
   H2O + oxygen + spermine -> 3-aminopropanal + hydrogen peroxide + spermidine  (cytoplasm)
   Genes: FMS1 [YMR020W]

1139. cis-aconitate(3-) to isocitrate
   isocitrate -> H2O + cis-aconitate  (cytoplasm)
   Genes: ACO1 [YLR304C]

1140. citrate to cis-aconitate(3-), cytoplasmic
   H2O + cis-aconitate -> citrate  (cytoplasm)
   Genes: ACO1 [YLR304C]

1141. citrate to cis-aconitate(3-), cytoplasmic
   citrate -> H2O + cis-aconitate  (cytoplasm)
   Genes: ACO1 [YLR304C]

1142. spontaneous cis-aconitate(3-) to trans-aconitate
   cis-aconitate <-> trans-aconitate  (cytoplasm)

1143. cis-aconitate(3-) to isocitrate
   H2O + cis-aconitate -> isocitrate  (cytoplasm)
   Genes: ACO1 [YLR304C]

1144. L-aminoadipate-semialdehyde dehydrogenase (NADPH)
   H+ + NADPH + L-2-aminoadipate + ATP -> NADP(+) + AMP + diphosphate + L-allysine  (cytoplasm)
   Genes: LYS2 [YBR115C] and LYS5 [YGL154C]

1145. alcohol dehydrogenase (glycerol, NADP)
   H+ + NADPH + D-glyceraldehyde -> NADP(+) + glycerol  (cytoplasm)
   Genes: GRE3 [YHR104W]

1146. D-Glyceraldehyde:NAD+ oxidoreductase
   NAD + H2O + D-glyceraldehyde -> 2 H+ + NADH + D-Glycerate  (cytoplasm)
   Genes: HFD1 [YMR110C]

1147. D-Glyceraldehyde:NAD+ oxidoreductase
   2 H+ + NADH + D-Glycerate -> NAD + H2O + D-glyceraldehyde  (cytoplasm)
   Genes: HFD1 [YMR110C]

1148. fructose-1-phosphate kinase
   ATP + D-fructose 1-phosphate -> H+ + ADP + D-fructose 1,6-bisphosphate  (cytoplasm)

1149. dihydroxyacetone kinase
   ATP + glycerone -> H+ + ADP + dihydroxyacetone phosphate  (cytoplasm)
   Genes: DAK1 [YML070W]

1150. ATP:D-Gluconate 6-phosphotransferase
   H+ + ADP + 6-phospho-D-gluconate -> ATP + D-gluconate  (cytoplasm)

1151. ATP:D-Gluconate 6-phosphotransferase
   ATP + D-gluconate -> H+ + ADP + 6-phospho-D-gluconate  (cytoplasm)
   Genes: YDR248C

1152. 6-phosphogluconate phosphatase
   6-phospho-D-gluconate -> phosphate + D-gluconate  (cytoplasm)

1153. 6-phosphogluconolactonase
   H2O + 6-O-phosphono-D-glucono-1,5-lactone -> H+ + 6-phospho-D-gluconate  (cytoplasm)
   Genes: SOL3 [YHR163W]

1154. orotidine-5'-phosphate decarboxylase
   H+ + orotidine 5'-(dihydrogen phosphate) -> carbon dioxide + UMP  (cytoplasm)
   Genes: URA3 [YEL021W]

1155. guanine deaminase
   H+ + H2O + guanine -> ammonium + 9H-xanthine  (cytoplasm)
   Genes: GUD1 [YDL238C]

1156. adenosine kinase
   ATP + adenosine -> H+ + AMP + ADP  (cytoplasm)
   Genes: ADO1 [YJR105W]

1157. 3-isopropylmalate dehydratase
   (2R,3S)-3-isopropylmalate -> H2O + 2-isopropylmaleic acid  (cytoplasm)
   Genes: LEU1 [YGL009C]

1158. 3-isopropylmalate dehydrogenase
   NAD + (2R,3S)-3-isopropylmalate -> H+ + NADH + (2S)-2-isopropyl-3-oxosuccinate  (cytoplasm)
   Genes: LEU2 [YCL018W]

1159. 2-oxo-4-methyl-3-carboxypentanoate decarboxylation
   H+ + (2S)-2-isopropyl-3-oxosuccinate -> 4-methyl-2-oxopentanoate + carbon dioxide  (cytoplasm)
   Genes: BAT2 [YJR148W]

1160. 2-deoxy-D-arabino-heptulosonate 7-phosphate synthetase
   H2O + D-erythrose 4-phosphate + phosphoenolpyruvate -> 7-phospho-2-dehydro-3-deoxy-D-arabino-heptonic acid + phosphate  (mitochondrion)
   Genes: ARO3 [YDR035W]

1161. 2-deoxy-D-arabino-heptulosonate 7-phosphate synthetase
   H2O + D-erythrose 4-phosphate + phosphoenolpyruvate -> 7-phospho-2-dehydro-3-deoxy-D-arabino-heptonic acid + phosphate  (mitochondrion)
   Genes: ARO4 [YBR249C]

1162. 2-oxo-4-methyl-3-carboxypentanoate decarboxylation
   H+ + (2S)-2-isopropyl-3-oxosuccinate -> carbon dioxide + 4-methyl-2-oxopentanoate  (mitochondrion)
   Genes: BAT1 [YHR208W]

1163. leucine transaminase
   L-glutamate + 4-methyl-2-oxopentanoate -> 2-oxoglutarate + L-leucine  (mitochondrion)
   Genes: BAT1 [YHR208W]

1164. isoleucine transaminase
   2-oxoglutarate + L-isoleucine -> L-glutamate + (S)-3-methyl-2-oxopentanoate  (mitochondrion)
   Genes: BAT1 [YHR208W]

1165. isoleucine transaminase
   L-glutamate + (S)-3-methyl-2-oxopentanoate -> 2-oxoglutarate + L-isoleucine  (mitochondrion)
   Genes: BAT1 [YHR208W]

1166. L-alanine transaminase
   2-oxoglutarate + L-alanine -> pyruvate + L-glutamate  (mitochondrion)
   Genes: ALT1 [YLR089C]

1167. 1-pyrroline-5-carboxylate dehydrogenase
   H+ + L-glutamate + NADH -> 1-pyrroline-5-carboxylate + 2 H2O + NAD  (mitochondrion)
   Genes: PUT2 [YHR037W]

1168. 1-pyrroline-5-carboxylate dehydrogenase
   1-pyrroline-5-carboxylate + 2 H2O + NAD -> H+ + L-glutamate + NADH  (mitochondrion)
   Genes: PUT2 [YHR037W]

1169. acteylornithine transaminase
   L-glutamate + 2-acetamido-5-oxopentanoate -> 2-oxoglutarate + N(2)-acetyl-L-ornithine  (mitochondrion)
   Genes: ARG8 [YOL140W]

1170. L-erythro-4-hydroxyglutamate:2-oxoglutarate aminotransferase
   2-oxoglutarate + erythro-4-hydroxy-L-glutamic acid -> L-glutamate + 4-hydroxy-2-oxoglutarate  (mitochondrion)
   Genes: AAT1 [YKL106W]

1171. aspartate transaminase
   L-glutamate + oxaloacetate -> 2-oxoglutarate + L-aspartate  (mitochondrion)
   Genes: AAT1 [YKL106W]

1172. leucine transaminase
   2-oxoglutarate + L-leucine -> L-glutamate + 4-methyl-2-oxopentanoate  (mitochondrion)
   Genes: BAT1 [YHR208W]

1173. glutamyl-tRNA synthetase
   L-glutamate + ATP + tRNA(Glu) -> AMP + diphosphate + Glu-tRNA(Glu)  (mitochondrion)
   Genes: MSE1 [YOL033W]

1174. L-alanine transaminase
   pyruvate + L-glutamate -> 2-oxoglutarate + L-alanine  (mitochondrion)
   Genes: ALT1 [YLR089C]

1175. oxoglutarate dehydrogenase (lipoamide)
   H+ + 2-oxoglutarate + lipoamide -> carbon dioxide + S(8)-succinyldihydrolipoamide  (mitochondrion)
   Genes: KGD2 [YDR148C] and LPD1 [YFL018C] and KGD1 [YIL125W]

1176. oxoglutarate dehydrogenase (dihydrolipoamide S-succinyltransferase)
   coenzyme A + S(8)-succinyldihydrolipoamide -> succinyl-CoA + dihydrolipoamide  (mitochondrion)
   Genes: KGD2 [YDR148C] and LPD1 [YFL018C] and KGD1 [YIL125W]

1177. glycine-cleavage complex (lipoamide)
   NAD + dihydrolipoamide -> H+ + NADH + lipoamide  (mitochondrion)
   Genes: GCV3 [YAL044C] and GCV1 [YDR019C] and LPD1 [YFL018C] and GCV2 [YMR189W]

1178. glycine-cleavage complex (lipoamide)
   H+ + L-glycine + lipoamide -> carbon dioxide + S(8)-aminomethyldihydrolipoamide  (mitochondrion)
   Genes: GCV3 [YAL044C] and GCV1 [YDR019C] and LPD1 [YFL018C] and GCV2 [YMR189W]

1179. glycine-cleavage system (lipoamide)
   THF + S(8)-aminomethyldihydrolipoamide -> 5,10-methylenetetrahydrofolate + ammonium + dihydrolipoamide  (mitochondrion)
   Genes: GCV3 [YAL044C] and GCV1 [YDR019C] and LPD1 [YFL018C] and GCV2 [YMR189W]

1180. 3-methyl-2-oxobutanoate hydroxymethyltransferase
   H2O + 3-methyl-2-oxobutanoate + 5,10-methylenetetrahydrofolate -> 2-dehydropantoate + THF  (mitochondrion)
   Genes: ECM31 [YBR176W]

1181. formate-tetrahydrofolate ligase
   ATP + THF + formate -> phosphate + ADP + 10-formyl-THF  (mitochondrion)
   Genes: MIS1 [YBR084W]

1182. formate-tetrahydrofolate ligase
   phosphate + ADP + 10-formyl-THF -> ATP + THF + formate  (mitochondrion)
   Genes: MIS1 [YBR084W]

1183. glycine cleavage system
   NAD + THF + L-glycine -> NADH + carbon dioxide + 5,10-methylenetetrahydrofolate + ammonium  (mitochondrion)
   Genes: GCV3 [YAL044C] and GCV1 [YDR019C] and LPD1 [YFL018C] and GCV2 [YMR189W]

1184. glycine hydroxymethyltransferase
   H2O + 5,10-methylenetetrahydrofolate + L-glycine -> THF + L-serine  (mitochondrion)
   Genes: SHM1 [YBR263W]

1185. glycine hydroxymethyltransferase
   THF + L-serine -> H2O + 5,10-methylenetetrahydrofolate + L-glycine  (mitochondrion)
   Genes: SHM1 [YBR263W]

1186. methylenetetrahydrofolate dehydrogenase (NADP)
   5,10-methylenetetrahydrofolate + NADP(+) -> NADPH + 5,10-methenyl-THF  (mitochondrion)
   Genes: MIS1 [YBR084W]

1187. methenyltetrahydrifikate cyclohydrolase
   H2O + 5,10-methenyl-THF -> H+ + 10-formyl-THF  (mitochondrion)
   Genes: MIS1 [YBR084W]

1188. methenyltetrahydrifikate cyclohydrolase
   H+ + 10-formyl-THF -> H2O + 5,10-methenyl-THF  (mitochondrion)
   Genes: MIS1 [YBR084W]

1189. methylenetetrahydrofolate dehydrogenase (NADP)
   NADPH + 5,10-methenyl-THF -> 5,10-methylenetetrahydrofolate + NADP(+)  (mitochondrion)
   Genes: MIS1 [YBR084W]

1190. aldehyde dehydrogenase (acetylaldehyde, NADP)
   H2O + NADP(+) + acetaldehyde -> 2 H+ + NADPH + acetate  (mitochondrion)
   Genes: ALD5 [YER073W]

1191. acetyl-CoA synthetase
   ATP + coenzyme A + acetate -> AMP + acetyl-CoA + diphosphate  (mitochondrion)
   Genes: ACS1 [YAL054C]

1192. 2-isopropylmalate synthase
   H2O + 3-methyl-2-oxobutanoate + acetyl-CoA -> H+ + 2-isopropylmalate + coenzyme A  (mitochondrion)
   Genes: LEU4 [YNL104C]

1193. acetyl-CoA ACP transacylase
   acetyl-CoA + ACP1 -> coenzyme A + acetyl-ACP  (mitochondrion)
   Genes: ACP1 [YKL192C]

1194. acetyl-CoA ACP transacylase
   coenzyme A + acetyl-ACP -> acetyl-CoA + ACP1  (mitochondrion)
   Genes: ACP1 [YKL192C]

1195. acetyl-CoA C-acetyltransferase
   2 acetyl-CoA -> coenzyme A + acetoacetyl-CoA  (mitochondrion)
   Genes: ERG10 [YPL028W]

1196. acetyl-CoA C-acetyltransferase
   coenzyme A + acetoacetyl-CoA -> 2 acetyl-CoA  (mitochondrion)
   Genes: ERG10 [YPL028W]

1197. acetyl-Coa carboxylase
   ATP + acetyl-CoA + bicarbonate -> H+ + phosphate + ADP + malonyl-CoA  (mitochondrion)
   Genes: HFA1 [YMR207C]

1198. malonyl-CoA-ACP transacylase
   ACP1 + malonyl-CoA -> coenzyme A + carboxyacetyl-ACP  (mitochondrion)
   Genes: ACP1 [YKL192C] and MCT1 [YOR221C]

1199. malonyl-CoA-ACP transacylase
   coenzyme A + carboxyacetyl-ACP -> ACP1 + malonyl-CoA  (mitochondrion)
   Genes: ACP1 [YKL192C] and MCT1 [YOR221C]

1200. octanoyl-[acp]:protein N6-octanoyltransferase
   ACP1 + Protein N6-(octanoyl)lysine -> octanoyl-ACP + Apoprotein  (mitochondrion)
   Genes: LIP2 [YLR239C]

1201. octanoyl-[acp]:protein N6-octanoyltransferase
   octanoyl-ACP + Apoprotein -> ACP1 + Protein N6-(octanoyl)lysine  (mitochondrion)
   Genes: LIP2 [YLR239C]

1202. lipoyl-[acp]:protein N6-lipoyltransferase
   ACP1 + Protein N6-(lipoyl)lysine -> Apoprotein + Lipoyl-[acp]  (mitochondrion)
   Genes: LIP2 [YLR239C]

1203. lipoyl-[acp]:protein N6-lipoyltransferase
   Apoprotein + Lipoyl-[acp] -> ACP1 + Protein N6-(lipoyl)lysine  (mitochondrion)
   Genes: LIP2 [YLR239C]

1204. protein N6-(octanoyl)lysine:sulfur sulfurtransferase
   2 L-methionine + Protein N6-(lipoyl)lysine + 2 5'-Deoxyadenosine -> 2 S-adenosyl-L-methionine + Protein N6-(octanoyl)lysine + 2 Sulfur donor  (mitochondrion)
   Genes: LIP5 [YOR196C]

1205. 2-hexaprenyl-6-methoxy-1,4-benzoquinone methyltransferase
   2-hexaprenyl-6-methoxy-1,4-benzoquinone + S-adenosyl-L-methionine -> H+ + 2-hexaprenyl-6-methoxy-3-methyl-1,4-benzoquinone + S-adenosyl-L-homocysteine  (mitochondrion)
   Genes: COQ4 [YDR204W] and COQ8 [YGL119W] and COQ6 [YGR255C] and COQ9 [YLR201C] and COQ5 [YML110C] and COQ3 [YOL096C] and CAT5 [YOR125C]

1206. quinone oxidoreductase
   H+ + NADH + 2-hexaprenyl-6-methoxy-3-methyl-1,4-benzoquinone + oxygen -> H2O + NAD + 2-hexaprenyl-5-hydroxy-6-methoxy-3-methyl-1,4-benzoquinone  (mitochondrion)
   Genes: COQ4 [YDR204W] and COQ8 [YGL119W] and COQ6 [YGR255C] and COQ9 [YLR201C] and COQ5 [YML110C] and COQ3 [YOL096C] and CAT5 [YOR125C]

1207. hexaprenyldihydroxybenzoate methyltransferase
   H+ + S-adenosyl-L-methionine + 2-hexaprenyl-5-hydroxy-6-methoxy-3-methyl-1,4-benzoquinone -> S-adenosyl-L-homocysteine + ubiquinol-6  (mitochondrion)
   Genes: COQ4 [YDR204W] and COQ8 [YGL119W] and COQ6 [YGR255C] and COQ9 [YLR201C] and COQ5 [YML110C] and COQ3 [YOL096C] and CAT5 [YOR125C]

1208. S-adenosyl-L-methionine:3-hexaprenyl-4,5-dihydroxylate O-methyltransferase
   S-adenosyl-L-methionine + 3-hexaprenyl-4,5-dihydroxybenzoic acid -> H+ + S-adenosyl-L-homocysteine + 3-hexaprenyl-4-hydroxy-5-methoxybenzoic acid  (mitochondrion)
   Genes: COQ4 [YDR204W] and COQ8 [YGL119W] and COQ6 [YGR255C] and COQ9 [YLR201C] and COQ5 [YML110C] and COQ3 [YOL096C] and CAT5 [YOR125C]

1209. 3-hexaprenyl-4-hydroxy-5-methoxybenzoate decarboxylase
   H+ + 3-hexaprenyl-4-hydroxy-5-methoxybenzoic acid -> carbon dioxide + 2-hexaprenyl-6-methoxyphenol  (mitochondrion)
   Genes: PAD1 [YDR538W] and FDC1 [YDR539W]

1210. 2-hexaprenyl-6-methoxyphenol monooxygenase
   2-hexaprenyl-6-methoxyphenol + oxygen -> H2O + 2-hexaprenyl-6-methoxy-1,4-benzoquinone  (mitochondrion)
   Genes: COQ4 [YDR204W] and COQ8 [YGL119W] and COQ6 [YGR255C] and COQ9 [YLR201C] and COQ5 [YML110C] and COQ3 [YOL096C] and CAT5 [YOR125C]

1211. protein N6-(octanoyl)lysine:sulfur sulfurtransferase
   2 S-adenosyl-L-methionine + Protein N6-(octanoyl)lysine + 2 Sulfur donor -> 2 L-methionine + Protein N6-(lipoyl)lysine + 2 5'-Deoxyadenosine  (mitochondrion)
   Genes: LIP5 [YOR196C]

1212. methionyl-tRNA synthetase
   ATP + L-methionine + tRNA(Met) -> AMP + diphosphate + Met-tRNA(Met)  (mitochondrion)
   Genes: MSM1 [YGR171C]

1213. methionyl-tRNA formyltransferase
   10-formyl-THF + Met-tRNA(Met) -> H+ + THF + fMet-tRNA(fMet)  (mitochondrion)
   Genes: FMT1 [YBL013W]

1214. glycine-cleavage complex (lipoylprotein)
   THF + S(8)-aminomethyldihydrolipoylprotein -> 5,10-methylenetetrahydrofolate + ammonium + dihydrolipoylprotein  (mitochondrion)
   Genes: GCV3 [YAL044C] and GCV1 [YDR019C] and LPD1 [YFL018C] and GCV2 [YMR189W]